PlantCoreMetabolism v1.3.0 (ljs1002/Cannell-et-al-Marchantia-carbon-conversion-efficiency): pentose phosphate pathway (non-oxidative branch)
Organism: an organism or community that the file does not name
6 reactions.

- RIBULOSE-5P <-> XYLULOSE-5-PHOSPHATE in the cytoplasm. RIBULP3EPIM-RXN:ribulose phosphate 3-epimerase (EC 5.1.3.1), no gene assigned.
- Glyceraldehyde3-phosphate + D-SEDOHEPTULOSE-7-P <-> XYLULOSE-5-PHOSPHATE + RIBOSE_5P in the plastid. 1TRANSKETO-RXN:Transketolase (EC 2.2.1.1), no gene assigned.
- RIBOSE_5P <-> RIBULOSE-5P in the plastid. RIB5PISOM-RXN:Ribose 5-phosphate epimerase (EC 5.3.1.6), no gene assigned.
- RIBULOSE-5P <-> XYLULOSE-5-PHOSPHATE in the plastid. RIBULP3EPIM-RXN:ribulose phosphate 3-epimerase (EC 5.1.3.1), no gene assigned.
- XYLULOSE-5-PHOSPHATE + ERYTHROSE-4P <-> Glyceraldehyde3-phosphate + FRUCTOSE-6P in the plastid. 2TRANSKETO-RXN:Transketolase (EC 2.2.1.1), no gene assigned.
- Glyceraldehyde3-phosphate + D-SEDOHEPTULOSE-7-P <-> ERYTHROSE-4P + FRUCTOSE-6P in the plastid. TRANSALDOL-RXN:Transaldolase (EC 2.2.1.2), no gene assigned.